One subsystem of Lactobacillus fermentum strain LAC FRN-92 (Tjmoutinho/Lactobacillus), a genome-scale metabolic model of Limosilactobacillus fermentum: 4 reactions and 3 genes.
The model file names no subsystems; reactions are grouped by the subsystem or pathway that their identifiers have in BiGG, VMH, KEGG or MetaCyc, so a group may be only a fragment of its pathway.

- H2O + H+ + Cyromazine <-> NH3 + N-Cyclopropylammeline in the cytosol. rxn04779 (EC 3.5.4.-), encoded by 1613_._136_._peg_._906.
- H2O + H+ + N-Cyclopropylammeline <-> NH3 + N-Cyclopropylammelide in the cytosol. rxn04780 (EC 3.5.4.-), encoded by 1613_._136_._peg_._906.
- H2O + H+ + N-Cyclopropylammelide <-> Cyanuric acid + Cyclopropylamine in the cytosol. rxn04781 (EC 3.5.4.-), encoded by 1613_._136_._peg_._906.
- H2O + Biuret <-> NH3 + Allophanate in the cytosol. biuret amidohydrolase (EC 3.5.1.84), encoded by 1613_._136_._peg_._381 or 1613_._136_._peg_._896.

Subsystem: Atrazine degradation